Path2Models BMID000000140367: Pentose phosphate pathway
Organism: Cellulomonas fimi (strain ATCC 484 / DSM 20113 / JCM 1341 / NBRC 15513 / NCIMB 8980 / NCTC 7547)
23 reactions and 41 genes.
The model assigns no subsystems; reactions are grouped by the KEGG pathway of their KEGG reaction, so a group may be only a fragment of its pathway. Arrows are two-way because the pipeline did not curate directions.

- D-fructofuranose 1,6-bisphosphate(4-) <=> D-glyceraldehyde 3-phosphate + glycerone phosphate in the intracellular. D-fructose-1,6-bisphosphate D-glyceraldehyde-3-phosphate-lyase (glycerone-phosphate-forming) (EC 4.1.2.13), encoded by Celf_3241 or MetaCyc_GJFK_3287_MONOMER.
- pyruvate + D-glyceraldehyde 3-phosphate <=> 2-dehydro-3-deoxy-6-phosphonato-D-gluconate(3-) in the intracellular. 2-dehydro-3-deoxy-D-gluconate-6-phosphate D-glyceraldehyde-3-phosphate-lyase (EC 4.1.2.-, 4.1.2.14), encoded by Celf_3291 or MetaCyc_GJFK_3337_MONOMER.
- H(+) + 2-dehydro-3-deoxy-6-phosphonato-D-gluconate(3-) + ADP <=> ATP + 2-dehydro-3-deoxy-D-gluconate in the intracellular. ATP:2-dehydro-3-deoxy-D-gluconate 6-phosphotransferase (EC 2.7.1.45), encoded by Celf_3290.
- H2O + 2-dehydro-3-deoxy-6-phosphonato-D-gluconate(3-) <=> 6-phosphonatooxy-D-gluconate in the intracellular. 6-Phospho-D-gluconate hydro-lyase(2-dehydro-3-deoxy-6-phospho-D-gluconate-forming) (EC 4.2.1.12), encoded by MetaCyc_GJFK_2760_MONOMER.
- CO(2) + D-ribulose 5-phosphate(2-) + NADPH <=> 6-phosphonatooxy-D-gluconate + NADP(+) in the intracellular. 6-phospho-D-gluconate:NADP+ 2-oxidoreductase (decarboxylating) (EC 1.1.1.-, 1.1.1.44), encoded by Celf_0003 or Celf_2122 or MetaCyc_GJFK_3_MONOMER or MetaCyc_GJFK_2149_MONOMER.
- H2O + 6-O-phosphono-D-glucono-1,5-lactone <=> H(+) + 6-phosphonatooxy-D-gluconate in the intracellular. 6-Phospho-D-glucono-1,5-lactone lactonohydrolase (EC 3.1.1.31), encoded by Celf_1869 or MetaCyc_GJFK_1891_MONOMER.
- H(+) + 6-phosphonatooxy-D-gluconate + ADP <=> ATP + D-gluconate in the intracellular. ATP:D-Gluconate 6-phosphotransferase (EC 2.7.1.12), encoded by Celf_3618 or MetaCyc_GJFK_3671_MONOMER.
- H(+) + 6-O-phosphono-D-glucono-1,5-lactone + NADPH <=> NADP(+) + beta-D-glucose 6-phosphate(2-) in the intracellular. D-glucose-6-phosphate:NADP+ 1-oxidoreductase (EC 1.1.1.49), encoded by Celf_1871 or Celf_3526 or MetaCyc_GJFK_1892_MONOMER or MetaCyc_GJFK_3576_MONOMER or MetaCyc_GJFK_1893_MONOMER.
- alpha-D-glucose 6-phosphate(2-) <=> beta-D-glucose 6-phosphate(2-) in the intracellular. alpha-D-Glucose 6-phosphate ketol-isomerase (EC 5.1.3.15, 5.3.1.9), encoded by Celf_1341.
- D-glyceraldehyde 3-phosphate + acetaldehyde <=> 2-deoxy-D-ribofuranose 5-phosphate(2-) in the intracellular. 2-deoxy-D-ribose-5-phosphate acetaldehyde-lyase (D-glyceraldehyde-3-phosphate-forming) (EC 4.1.2.4), encoded by Celf_2857 or MetaCyc_GJFK_2896_MONOMER.
- 2-deoxy-alpha-D-ribose 1-phosphate(2-) <=> 2-deoxy-D-ribofuranose 5-phosphate(2-) in the intracellular. 2-deoxy-D-ribose 1-phosphate 1,5-phosphomutase (EC 5.4.2.7), encoded by MetaCyc_GJFK_2893_MONOMER.
- sedoheptulose 7-phosphate(2-) + D-glyceraldehyde 3-phosphate <=> D-xylulose 5-phosphate(2-) + D-ribose 5-phosphate in the intracellular. Sedoheptulose-7-phosphate:D-glyceraldehyde-3-phosphate glycolaldehyde transferase (EC 2.2.1.1), encoded by Celf_1873 or MetaCyc_GJFK_1895_MONOMER.
- H(+) + AMP + 5-phosphoribosyl diphosphate <=> ATP + D-ribose 5-phosphate in the intracellular. ATP:D-ribose-5-phosphate diphosphotransferase (EC 2.7.6.1), encoded by Celf_3051 or MetaCyc_GJFK_3091_MONOMER.
- D-ribulose 5-phosphate(2-) <=> D-ribose 5-phosphate in the intracellular. D-ribose-5-phosphate aldose-ketose-isomerase (EC 5.3.1.20, 5.3.1.6), encoded by Celf_1403 or MetaCyc_GJFK_1418_MONOMER.
- alpha-D-ribose 1-phosphate(2-) <=> D-ribose 5-phosphate in the intracellular. D-Ribose 1,5-phosphomutase (EC 5.4.2.2, 5.4.2.7), encoded by Celf_3610.
- D-xylulose 5-phosphate(2-) <=> D-ribulose 5-phosphate(2-) in the intracellular. D-Ribulose-5-phosphate 3-epimerase (EC 5.1.3.1), encoded by Celf_1966 or MetaCyc_GJFK_1989_MONOMER.
- D-xylulose 5-phosphate(2-) + D-erythrose 4-phosphate(2-) <=> D-glyceraldehyde 3-phosphate + beta-D-fructofuranose 6-phosphate(2-) in the intracellular. D-Fructose 6-phosphate:D-glyceraldehyde-3-phosphate glycolaldehyde transferase (EC 2.2.1.1), encoded by Celf_1873 or MetaCyc_GJFK_1895_MONOMER.
- D-erythrose 4-phosphate(2-) + beta-D-fructofuranose 6-phosphate(2-) <=> sedoheptulose 7-phosphate(2-) + D-glyceraldehyde 3-phosphate in the intracellular. sedoheptulose-7-phosphate:D-glyceraldehyde-3-phosphate glyceronetransferase (EC 2.2.1.2), encoded by Celf_1872 or MetaCyc_GJFK_1894_MONOMER.
- H2O + acetyl phosphate(2-) + D-glyceraldehyde 3-phosphate <=> D-xylulose 5-phosphate(2-) + phosphate in the intracellular. D-Xylulose 5-phosphate D-glyceraldehyde-3-phosphate-lyase (adding phosphate; acetyl-phosphate-forming) (EC 4.1.2.22, 4.1.2.9), encoded by MetaCyc_GJFK_1097_MONOMER.
- H(+) + D-fructofuranose 1,6-bisphosphate(4-) + ADP <=> ATP + beta-D-fructofuranose 6-phosphate(2-) in the intracellular. ATP:D-fructose-6-phosphate 1-phosphotransferase (EC 2.7.1.11), encoded by Celf_1847 or Celf_3566 or MetaCyc_GJFK_2198_MONOMER or MetaCyc_GJFK_3617_MONOMER or MetaCyc_GJFK_1869_MONOMER.
- beta-D-fructofuranose 6-phosphate(2-) <=> alpha-D-glucose 6-phosphate(2-) in the intracellular. alpha-D-Glucose 6-phosphate ketol-isomerase (EC 5.3.1.9), encoded by Celf_1341 or MetaCyc_GJFK_1352_MONOMER.
- H2O + D-fructofuranose 1,6-bisphosphate(4-) <=> beta-D-fructofuranose 6-phosphate(2-) + phosphate in the intracellular. D-Fructose-1,6-bisphosphate 1-phosphohydrolase (EC 3.1.3.11), encoded by Celf_1847 or Celf_3566.
- H(+) + AMP + D-fructofuranose 1,6-bisphosphate(4-) <=> ADP + beta-D-fructofuranose 6-phosphate(2-) in the intracellular. ADP:D-fructose-6-phosphate 1-phosphotransferase (EC 2.7.1.146), encoded by Celf_1847 or Celf_3566.

Genes: Celf_3241, MetaCyc_GJFK_3287_MONOMER, Celf_1847, Celf_3566, MetaCyc_GJFK_2198_MONOMER, MetaCyc_GJFK_3617_MONOMER, MetaCyc_GJFK_1869_MONOMER, Celf_1341, MetaCyc_GJFK_1352_MONOMER, Celf_3291, MetaCyc_GJFK_3337_MONOMER, Celf_2857, MetaCyc_GJFK_2896_MONOMER, Celf_3051, MetaCyc_GJFK_3091_MONOMER, Celf_1873, MetaCyc_GJFK_1895_MONOMER, Celf_1403, MetaCyc_GJFK_1418_MONOMER, Celf_1966, MetaCyc_GJFK_1989_MONOMER, Celf_0003, Celf_2122, MetaCyc_GJFK_3_MONOMER, MetaCyc_GJFK_2149_MONOMER, Celf_1869, MetaCyc_GJFK_1891_MONOMER, Celf_1871, Celf_3526, MetaCyc_GJFK_1892_MONOMER, MetaCyc_GJFK_3576_MONOMER, MetaCyc_GJFK_1893_MONOMER, Celf_3290, Celf_3618, MetaCyc_GJFK_3671_MONOMER, Celf_1872, MetaCyc_GJFK_1894_MONOMER, Celf_3610, MetaCyc_GJFK_1097_MONOMER, MetaCyc_GJFK_2760_MONOMER, MetaCyc_GJFK_2893_MONOMER